A KEGG organism pathway
Organism: Escherichia coli O18:K1:H7 UTI89 (UPEC) (Prokaryotes > Bacteria > Enterobacteria > Escherichia) (part 7 of 9)
Derived from the reference map by orthology, which does not show that the pathway is active here.

[Further reactions]
- dGTP <=> dGMP. dGTP + H2O <=> dGMP + Diphosphate (R01855, EC 3.6.1.-). Catalysed by XTP/dITP diphosphohydrolase: yggV (UTI89_C3343).
- dGTP <=> Deoxyguanosine. dGTP + H2O <=> Deoxyguanosine + Triphosphate (R01856, EC 3.1.5.1). Catalysed by dGTPase: dgt (UTI89_C0176).
- Deoxyguanosine <=> dGMP. dGMP + H2O <=> Deoxyguanosine + Orthophosphate (R01968, EC 3.1.3.5, 3.1.3.89). Catalysed by 5'-nucleotidase: nagD; 5'/3'-nucleotidase: surE; 5'-nucleotidase: yfdR1 (UTI89_C3007), yfdR2 (UTI89_C5091); 5'-deoxynucleotidase: yfbR (UTI89_C2573); 5'-nucleotidase / UDP-sugar diphosphatase: ushA.
- Deoxyguanosine <=> Guanine. Deoxyguanosine + Orthophosphate <=> Guanine + 2-Deoxy-D-ribose 1-phosphate (R01969, EC 2.4.2.1). Catalysed by purine-nucleoside phosphorylase: xapA; purine-nucleoside phosphorylase: deoD.
- GTP <=> dGTP. GTP + Formate <=> dGTP + CO2 + H2O (R11633, EC 1.1.98.6). Catalysed by ribonucleoside-triphosphate reductase (formate): nrdD (UTI89_C4842).
- Dihydrofolate <=> Folate. Dihydrofolate + NAD+ <=> Folate + NADH + H+ (R02235, EC 1.5.1.3). Catalysed by dihydrofolate reductase: folA.
- Folate <=> Tetrahydrofolate. Tetrahydrofolate + 2 NAD+ <=> Folate + 2 NADH + 2 H+ (R00937, EC 1.5.1.3). Catalysed by dihydrofolate reductase: folA.
- Tetrahydrofolate <=> 10-Formyltetrahydrofolate. 10-Formyltetrahydrofolate + H2O <=> Formate + Tetrahydrofolate (R00944, EC 3.5.1.10). Catalysed by formyltetrahydrofolate deformylase: purU (UTI89_C1428).
- Folinic acid <=> 5,10-Methenyltetrahydrofolate. ATP + Folinic acid + H+ <=> ADP + Orthophosphate + 5,10-Methenyltetrahydrofolate (R02301, EC 6.3.3.2). Catalysed by 5-formyltetrahydrofolate cyclo-ligase: ygfA (UTI89_C3298).
- Tetrahydrofolate <=> 10-Formyltetrahydrofolate. L-Methionyl-tRNA + 10-Formyltetrahydrofolate <=> Tetrahydrofolate + N-Formylmethionyl-tRNA (R03940, EC 2.1.2.9). Catalysed by methionyl-tRNA formyltransferase: fmt (UTI89_C3732).
- Tetrahydrofolate <=> 5,10-Methenyltetrahydrofolate. 5'-Phosphoribosylglycinamide + 5,10-Methenyltetrahydrofolate + H2O <=> 5'-Phosphoribosyl-N-formylglycinamide + Tetrahydrofolate (R04326, EC 2.1.2.2). Catalysed by phosphoribosylglycinamide formyltransferase 1: purN.
- Folate <=> Tetrahydrofolate. Tetrahydrofolate + 2 NADP+ <=> Folate + 2 NADPH + 2 H+ (R00940, EC 1.5.1.3). Catalysed by dihydrofolate reductase: folA.
- Dihydrofolate <=> Folate. Dihydrofolate + NADP+ <=> Folate + NADPH + H+ (R02236, EC 1.5.1.3). Catalysed by dihydrofolate reductase: folA.
- Hydrogen sulfide <=> Thiosulfate. Thiosulfate + Menaquinol <=> Sulfite + Hydrogen sulfide + Menaquinone (R10149, EC 1.8.5.5). Catalysed by thiosulfate reductase cytochrome b subunit: ydhU (UTI89_C1862).
- Thiosulfate <=> Sulfite. Thiosulfate + Cyanide ion <=> Sulfite + Thiocyanate (R01931, EC 2.8.1.1). Catalysed by thiosulfate/3-mercaptopyruvate sulfurtransferase: sseA; thiosulfate sulfurtransferase: glpE (UTI89_C3925); thiosulfate sulfurtransferase: pspE (UTI89_C1578).
- P1,P4-Bis(5'-adenosyl)tetraphosphate <=> ADP. P1,P4-Bis(5'-adenosyl)tetraphosphate + H2O <=> 2 ADP (R00125, EC 3.6.1.41). Catalysed by bis(5'-nucleosyl)-tetraphosphatase (symmetrical): apaH (UTI89_C0056).
- AMP <=> Adenine. AMP + H2O <=> Adenine + D-Ribose 5-phosphate (R00182, EC 3.2.2.4). Catalysed by AMP nucleosidase: amn (UTI89_C2195); pyrimidine/purine-5'-nucleotide nucleosidase: ygdH (UTI89_C3165).
- Adenosine <=> Adenine. Adenosine + Orthophosphate <=> Adenine + alpha-D-Ribose 1-phosphate (R01561, EC 2.4.2.1). Catalysed by purine-nucleoside phosphorylase: xapA; purine-nucleoside phosphorylase: deoD; purine-nucleoside/S-methyl-5'-thioadenosine phosphorylase / adenosine deaminase: yfiH; purine/pyrimidine-nucleoside phosphorylase: yaiE.
- AMP <=> Adenine. AMP + Diphosphate <=> Adenine + 5-Phospho-alpha-D-ribose 1-diphosphate (R00190, EC 2.4.2.7). Catalysed by adenine phosphoribosyltransferase: apt (UTI89_C0496).
- ATP <=> AMP. ATP + H2O <=> AMP + Diphosphate (R00087, EC 3.6.1.9). Catalysed by nucleoside triphosphate diphosphatase: mazG.
- ATP <=> 3',5'-Cyclic AMP. ATP <=> 3',5'-Cyclic AMP + Diphosphate (R00089, EC 4.6.1.1). Catalysed by adenylate cyclase, class 1: cyaA.
- 3',5'-Cyclic AMP <=> AMP. 3',5'-Cyclic AMP + H2O <=> AMP (R00191, EC 3.1.4.53). Catalysed by 3',5'-cyclic-AMP phosphodiesterase: icc (UTI89_C3466).
- dATP <=> dADP. dATP + Pyruvate <=> dADP + Phosphoenolpyruvate (R01138, EC 2.7.1.40). Catalysed by pyruvate kinase: pykF, pykA.
- dADP <=> dAMP. ATP + dAMP <=> ADP + dADP (R01547, EC 2.7.4.3). Catalysed by adenylate kinase: adk.
- dAMP <=> Deoxyadenosine. dAMP + H2O <=> Deoxyadenosine + Orthophosphate (R02088, EC 3.1.3.5, 3.1.3.89). Catalysed by 5'-nucleotidase: nagD; 5'/3'-nucleotidase: surE; 5'-nucleotidase: yfdR1, yfdR2; 5'-deoxynucleotidase: yfbR; 5'-nucleotidase / UDP-sugar diphosphatase: ushA.
- Deoxyadenosine <=> Deoxyinosine. Deoxyadenosine + H2O <=> Deoxyinosine + Ammonia (R02556, EC 3.5.4.4). Catalysed by adenosine deaminase: add.
- Deoxyadenosine <=> Adenine. Deoxyadenosine + Orthophosphate <=> Adenine + 2-Deoxy-D-ribose 1-phosphate (R02557, EC 2.4.2.1). Catalysed by purine-nucleoside phosphorylase: xapA; purine-nucleoside phosphorylase: deoD.
- ATP <=> dATP. ATP + Formate <=> dATP + CO2 + H2O (R11634, EC 1.1.98.6). Catalysed by ribonucleoside-triphosphate reductase (formate): nrdD.
- Methanesulfonic acid <=> Sulfite. Methanesulfonic acid + Reduced FMN + Oxygen <=> FMN + Sulfite + H2O + Formaldehyde (R10206, EC 1.14.14.34, 1.14.14.5). Catalysed by FMN reductase: ycbP (UTI89_C1009); alkanesulfonate monooxygenase: ycbN (UTI89_C1007).
- Dimethyl sulfide <=> Dimethyl sulfoxide. Dimethyl sulfide + Menaquinone + H2O <=> Dimethyl sulfoxide + Menaquinol (R09501, EC 1.8.5.3). Catalysed by anaerobic dimethyl sulfoxide reductase subunit A: dmsA (UTI89_C0967); anaerobic dimethyl sulfoxide reductase subunit B: dmsB (UTI89_C0968); anaerobic dimethyl sulfoxide reductase subunit C: dmsC (UTI89_C0969).
- L-Methionine <=> L-Methionine S-oxide. L-Methionine + Thioredoxin disulfide + H2O <=> L-Methionine S-oxide + Thioredoxin (R02025, EC 1.8.4.14). Catalysed by L-methionine (R)-S-oxide reductase: UTI89_C2033.
- Cob(I)yrinate a,c diamide <=> Adenosyl cobyrinate a,c diamide. Cob(I)yrinate a,c diamide + ATP <=> Adenosyl cobyrinate a,c diamide + Triphosphate (R05220, EC 2.5.1.17). Catalysed by cob(I)alamin adenosyltransferase: btuR.
- 1-(5'-Phosphoribosyl)-5-amino-4-imidazolecarboxamide <=> 5-Amino-4-imidazolecarboxyamide. 1-(5'-Phosphoribosyl)-5-amino-4-imidazolecarboxamide + Diphosphate <=> 5-Amino-4-imidazolecarboxyamide + 5-Phospho-alpha-D-ribose 1-diphosphate (R04378, EC 2.4.2.7). Catalysed by adenine phosphoribosyltransferase: apt.
- IMP <=> Inosine. ATP + Inosine <=> ADP + IMP (R01131, EC 2.7.1.73). Catalysed by inosine kinase: gsk.
- Hypoxanthine <=> Adenine. Adenine + H2O <=> Hypoxanthine + Ammonia (R01244, EC 3.5.4.2). Catalysed by adenine deaminase: yicP (UTI89_C4221).
- Hypoxanthine <=> Deoxyinosine. Deoxyinosine + Orthophosphate <=> Hypoxanthine + 2-Deoxy-D-ribose 1-phosphate (R02748, EC 2.4.2.1). Catalysed by purine-nucleoside phosphorylase: xapA; purine-nucleoside phosphorylase: deoD.
- IMP <=> Hypoxanthine. IMP + Diphosphate <=> Hypoxanthine + 5-Phospho-alpha-D-ribose 1-diphosphate (R01132, EC 2.4.2.8). Catalysed by hypoxanthine phosphoribosyltransferase: hpt.
- IMP <=> GMP. IMP + Ammonia + NADP+ <=> GMP + NADPH + H+ (R01134, EC 1.7.1.7). Catalysed by GMP reductase: guaC (UTI89_C0112).
- Dimethylallyl diphosphate <=> tRNA containing 6-isopentenyladenosine. Dimethylallyl diphosphate + tRNA adenine <=> Diphosphate + tRNA containing 6-isopentenyladenosine (R01122, EC 2.5.1.75). Catalysed by tRNA dimethylallyltransferase: miaA (UTI89_C4771).
- 3-Methyl-2-oxobutanoic acid <=> L-Valine. L-Valine + Pyruvate <=> 3-Methyl-2-oxobutanoic acid + L-Alanine (R01215, EC 2.6.1.66). Catalysed by valine--pyruvate aminotransferase: avtA (UTI89_C4114); alanine-synthesizing transaminase: UTI89_C2572.
- 2-Oxobutanoate <=> Propanoyl-CoA. 2-Oxobutanoate + CoA <=> Propanoyl-CoA + Formate (R06987, EC 2.3.1.54). Catalysed by formate C-acetyltransferase: pflB, tdcE.
- alpha-D-Glucose <=> D-Fructose (R00878, EC 5.3.1.5). Catalysed by xylose isomerase: xylA (UTI89_C4106).
- D-Fructose <=> D-Fructose 6-phosphate. ATP + D-Fructose <=> ADP + D-Fructose 6-phosphate (R00760, EC 2.7.1.4). Catalysed by fructokinase: yajF (UTI89_C0415), UTI89_C4202.
- D-Fructose 1-phosphate <=> Glycerone phosphate. D-Fructose 1-phosphate <=> Glycerone phosphate + D-Glyceraldehyde (R02568, EC 4.1.2.13). Catalysed by fructose-bisphosphate aldolase, class II: fba, UTI89_C4203, UTI89_C4204; fructose-bisphosphate aldolase, class I: UTI89_C2371.
- D-Fructose 1-phosphate <=> D-Fructose 1,6-bisphosphate. ATP + D-Fructose 1-phosphate <=> ADP + D-Fructose 1,6-bisphosphate (R13203, EC 2.7.1.56). Catalysed by 1-phosphofructokinase: fruK (UTI89_C2443).
- D-Mannose <=> D-Mannose 6-phosphate. Protein N(pi)-phospho-L-histidine + D-Mannose <=> Protein histidine + D-Mannose 6-phosphate (R02630, EC 2.7.1.191). Catalysed by mannose PTS system EIIAB component: manX (UTI89_C2014); mannose PTS system EIIC component: manY (UTI89_C2015); mannose PTS system EIID component: manZ (UTI89_C2017).
- D-Fructose <=> D-Fructose 1-phosphate. Protein N(pi)-phospho-L-histidine + D-Fructose <=> Protein histidine + D-Fructose 1-phosphate (R03232, EC 2.7.1.202). Catalysed by fructose PTS system EIIA component: UTI89_C4207; fructose PTS system EIIB component: UTI89_C4206; fructose PTS system EIIBC or EIIC component: fruA (UTI89_C2442), UTI89_C4205.
- alpha-D-Glucose <=> beta-D-Glucose (R01602, EC 5.1.3.3). Catalysed by aldose 1-epimerase: galM, yphB, UTI89_C4468.
- beta-D-Glucose <=> beta-D-Glucose 6-phosphate. ATP + beta-D-Glucose <=> ADP + beta-D-Glucose 6-phosphate (R01600, EC 2.7.1.2). Catalysed by glucokinase: glk.
- alpha-D-Glucose 6-phosphate <=> alpha-D-Glucose. Protein N(pi)-phospho-L-histidine + D-Glucose <=> Protein histidine + alpha-D-Glucose 6-phosphate (R02738, EC 2.7.1.199). Catalysed by sugar PTS system EIIA component: crr (UTI89_C2751); glucose PTS system EIICB or EIICBA component: UTI89_C1228; maltose/glucose PTS system EIICB component: malX (UTI89_C1809), UTI89_C3215; glucose PTS system EIICBA or EIICB component: UTI89_C4399.
- CTP <=> CMP. CTP + H2O <=> CMP + Diphosphate (R00515, EC 3.6.1.65, 3.6.1.9, 3.6.1.-). Catalysed by nucleoside triphosphate diphosphatase: mazG; nucleoside triphosphate pyrophosphatase: yhdE (UTI89_C3678); (d)CTP diphosphatase: ynjG (UTI89_C1955).
- CMP <=> Cytosine. CMP + H2O <=> Cytosine + D-Ribose 5-phosphate (R00510, EC 3.2.2.10). Catalysed by pyrimidine/purine-5'-nucleotide nucleosidase: ygdH.
- CMP <=> Cytidine. CMP + H2O <=> Cytidine + Orthophosphate (R00511, EC 3.1.3.5, 3.1.3.-). Catalysed by 5'-nucleotidase: nagD; 5'/3'-nucleotidase: surE; pyrimidine 5'-nucleotidase: yjjG (UTI89_C5083); 5'-nucleotidase / UDP-sugar diphosphatase: ushA.
- Cytidine <=> Uridine. Cytidine + H2O <=> Uridine + Ammonia (R01878, EC 3.5.4.5). Catalysed by cytidine deaminase: cdd (UTI89_C2416).
- Uridine <=> Uracil. Uridine + H2O <=> Uracil + D-Ribose (R01080, EC 3.2.2.8). Catalysed by pyrimidine-specific ribonucleoside hydrolase: ybeK (UTI89_C0647); ribosylpyrimidine nucleosidase: yeiK (UTI89_C2436); non-specific riboncleoside hydrolase: yaaF (UTI89_C0032).
- Uracil <=> Cytosine. Cytosine + H2O <=> Uracil + Ammonia (R00974, EC 3.5.4.1). Catalysed by cytosine/creatinine deaminase: codA (UTI89_C0368).
- Uracil <=> Pseudouridine 5'-phosphate. Uracil + D-Ribose 5-phosphate <=> Pseudouridine 5'-phosphate + H2O (R01055, EC 4.2.1.70). Catalysed by pseudouridylate synthase: yeiN (UTI89_C2439).
- Cytidine <=> Cytosine. Cytidine + H2O <=> Cytosine + D-Ribose (R02137, EC 3.2.2.8). Catalysed by pyrimidine-specific ribonucleoside hydrolase: ybeK; ribosylpyrimidine nucleosidase: yeiK; non-specific riboncleoside hydrolase: yaaF.
- Cytidine <=> Cytosine. Cytidine + Orthophosphate <=> Cytosine + alpha-D-Ribose 1-phosphate (R02296, EC 2.4.2.2). Catalysed by purine/pyrimidine-nucleoside phosphorylase: yaiE.
- CMP <=> Cytidine. ATP + Cytidine <=> ADP + CMP (R00513, EC 2.7.1.48). Catalysed by uridine kinase: udk (UTI89_C2342).
- CMP <=> Cytidine. UTP + Cytidine <=> UDP + CMP (R00516). Catalysed by uridine kinase: udk.
- CMP <=> Cytidine. GTP + Cytidine <=> GDP + CMP (R00517, EC 2.7.1.48). Catalysed by uridine kinase: udk.
- CMP <=> Cytidine. dATP + Cytidine <=> dADP + CMP (R01548). Catalysed by uridine kinase: udk.
- CMP <=> Cytidine. dGTP + Cytidine <=> dGDP + CMP (R02091). Catalysed by uridine kinase: udk.
- CMP <=> Cytidine. dCTP + Cytidine <=> dCDP + CMP (R02371). Catalysed by uridine kinase: udk.
- CMP <=> Cytidine. dUTP + Cytidine <=> dUDP + CMP (R02372). Catalysed by uridine kinase: udk.
- CDP <=> CMP. ATP + CMP <=> ADP + CDP (R00512, EC 2.7.4.25). Catalysed by CMP/dCMP kinase: cmk (UTI89_C0981).
- dCTP <=> dCMP. dCTP + H2O <=> dCMP + Diphosphate (R01668, EC 3.6.1.65). Catalysed by (d)CTP diphosphatase: ynjG.
- dCTP <=> dUTP. dCTP + H2O <=> dUTP + Ammonia (R02325, EC 3.5.4.13). Catalysed by dCTP deaminase: dcd (UTI89_C2341).
- dUDP <=> dUMP. ATP + dUMP <=> ADP + dUDP (R02098, EC 2.7.4.9). Catalysed by dTMP kinase: tmk.
- dUTP <=> UTP. UTP + Formate <=> dUTP + CO2 + H2O (R11635, EC 1.1.98.6). Catalysed by ribonucleoside-triphosphate reductase (formate): nrdD.
- CTP <=> dCTP. CTP + Formate <=> dCTP + CO2 + H2O (R11636, EC 1.1.98.6). Catalysed by ribonucleoside-triphosphate reductase (formate): nrdD.
- L-Serine <=> D-Serine (R00589, EC 5.1.1.10). Catalysed by amino-acid racemase: ygeA.
- D-Serine <=> Pyruvate. D-Serine <=> Pyruvate + Ammonia (R00221, EC 4.3.1.18). Catalysed by D-serine dehydratase: dsdA (UTI89_C2697), UTI89_C4955.
- L-Serine <=> Dehydroalanine. L-Serine <=> Dehydroalanine + H2O (R00590, EC 4.3.1.17). Catalysed by L-serine dehydratase: sdaA, sdaB, tdcG.
- L-Serine <=> 5,10-Methylenetetrahydromethanopterin. L-Serine + 5,6,7,8-Tetrahydromethanopterin <=> 5,10-Methylenetetrahydromethanopterin + Glycine + H2O (R09099, EC 2.1.2.1). Catalysed by glycine hydroxymethyltransferase: glyA.
- D-Glycerate <=> 2-Hydroxy-3-oxopropanoate. D-Glycerate + NAD+ <=> 2-Hydroxy-3-oxopropanoate + NADH + H+ (R01745, EC 1.1.1.60). Catalysed by 2-hydroxy-3-oxopropionate reductase: ybbQ (UTI89_C0538), yhaE (UTI89_C3556), ghbD (UTI89_C5030).
- D-Glycerate <=> 2-Hydroxy-3-oxopropanoate. D-Glycerate + NADP+ <=> 2-Hydroxy-3-oxopropanoate + NADPH + H+ (R01747, EC 1.1.1.60). Catalysed by 2-hydroxy-3-oxopropionate reductase: ybbQ, yhaE, ghbD.
- Chitin <=> N-Acetyl-D-glucosamine. Chitin + H2O <=> N-Acetyl-D-glucosamine + Chitin (R01206, EC 3.2.1.14). Catalysed by bifunctional chitinase/lysozyme: yheB (UTI89_C3793).
- Chitin <=> Chitobiose. Chitin + H2O <=> Chitobiose + Chitin (R02334, EC 3.2.1.14). Catalysed by bifunctional chitinase/lysozyme: yheB.
- Chitobiose <=> N-Acetyl-D-glucosamine. Chitobiose + H2O <=> 2 N-Acetyl-D-glucosamine (R00022, EC 3.2.1.52). Catalysed by beta-N-acetylhexosaminidase: ycfO (UTI89_C1235).
- Uroporphyrinogen I <=> Coproporphyrinogen I. Uroporphyrinogen I <=> Coproporphyrinogen I + 4 CO2 (R04972, EC 4.1.1.37). Catalysed by uroporphyrinogen decarboxylase: hemE.
- Heme <=> Heme O. Heme + H2O + trans,trans-Farnesyl diphosphate <=> Heme O + Diphosphate (R07411, EC 2.5.1.141). Catalysed by heme o synthase: cyoE (UTI89_C0451).
- Hydroxyproline <=> L-1-Pyrroline-3-hydroxy-5-carboxylate. Hydroxyproline + NAD+ <=> L-1-Pyrroline-3-hydroxy-5-carboxylate + NADH + H+ (R03291, EC 1.5.1.2). Catalysed by pyrroline-5-carboxylate reductase: proC.
- Hydroxyproline <=> L-1-Pyrroline-3-hydroxy-5-carboxylate. Hydroxyproline + NADP+ <=> L-1-Pyrroline-3-hydroxy-5-carboxylate + NADPH + H+ (R03293, EC 1.5.1.2). Catalysed by pyrroline-5-carboxylate reductase: proC.
- alpha-D-Ribose 1-phosphate <=> D-Ribose 5-phosphate (R01057, EC 5.4.2.2, 5.4.2.7). Catalysed by phosphoglucomutase: pgm; phosphopentomutase: yhfW (UTI89_C3878), deoB (UTI89_C5154).
- UMP <=> UTP. UTP + H2O <=> UMP + Diphosphate (R00662, EC 3.6.1.9, 3.6.1.-). Catalysed by nucleoside triphosphate diphosphatase: mazG; nucleoside triphosphate pyrophosphatase: yhdE; UTP pyrophosphatase: ygjP (UTI89_C3523).
- UMP <=> Uridine. UMP + H2O <=> Uridine + Orthophosphate (R00963, EC 3.1.3.5, 3.1.3.-). Catalysed by 5'-nucleotidase: nagD; 5'/3'-nucleotidase: surE; pyrimidine 5'-nucleotidase: yjjG; 5'-nucleotidase / UDP-sugar diphosphatase: ushA.
- UMP <=> Uracil. UMP + Diphosphate <=> Uracil + 5-Phospho-alpha-D-ribose 1-diphosphate (R00966, EC 2.4.2.9). Catalysed by uracil phosphoribosyltransferase: upp (UTI89_C2814).
- UMP <=> Uridine. UTP + Uridine <=> UDP + UMP (R00967). Catalysed by uridine kinase: udk.
- UMP <=> Uridine. GTP + Uridine <=> GDP + UMP (R00968, EC 2.7.1.48). Catalysed by uridine kinase: udk.
- UMP <=> Uridine. ITP + Uridine <=> IDP + UMP (R00970). Catalysed by uridine kinase: udk.
- UMP <=> Uridine. dGTP + Uridine <=> dGDP + UMP (R01880). Catalysed by uridine kinase: udk.
- UMP <=> Uridine. dTTP + Uridine <=> dTDP + UMP (R02097). Catalysed by uridine kinase: udk.
- UMP <=> Uridine. dCTP + Uridine <=> dCDP + UMP (R02327). Catalysed by uridine kinase: udk.
- UMP <=> Uridine. dUTP + Uridine <=> dUDP + UMP (R02332). Catalysed by uridine kinase: udk.
- UMP <=> Uracil. UMP + H2O <=> Uracil + D-Ribose 5-phosphate (R12955, EC 3.2.2.10). Catalysed by pyrimidine/purine-5'-nucleotide nucleosidase: ygdH.
- Riboflavin <=> FMN. FMN + H2O <=> Riboflavin + Orthophosphate (R00548, EC 3.1.3.102, 3.1.3.2). Catalysed by 4-phytase / acid phosphatase: appA (UTI89_C1049); acid phosphatase (class B): aphA (UTI89_C4641); FMN hydrolase / 5-amino-6-(5-phospho-D-ribitylamino)uracil phosphatase: ybjI; FMN hydrolase / 5-amino-6-(5-phospho-D-ribitylamino)uracil phosphatase: yigB.
- Thiamin diphosphate <=> Thiamin monophosphate. Thiamin diphosphate + H2O <=> Thiamin monophosphate + Orthophosphate (R00615, EC 3.6.1.-). Catalysed by ribosome biogenesis GTPase / thiamine phosphate phosphatase: yjeQ.
- Thiamin diphosphate <=> Thiamin triphosphate. Thiamin diphosphate + ADP <=> Thiamin triphosphate + AMP (R11319, EC 2.7.4.3). Catalysed by adenylate kinase: adk.
- Inositol 1-phosphate <=> myo-Inositol. Inositol 1-phosphate + H2O <=> myo-Inositol + Orthophosphate (R01185, EC 3.1.3.25). Catalysed by myo-inositol-1(or 4)-monophosphatase: suhB.
- Menaquinone <=> Menaquinol. Menaquinone + H+ + NADH <=> Menaquinol + NAD+ (R02964, EC 1.6.5.2). Catalysed by NAD(P)H dehydrogenase (quinone): wrbA (UTI89_C1067), UTI89_C3109; NAD(P)H dehydrogenase (quinone): ytfG (UTI89_C4820).
- 2-Polyprenyl-6-methoxyphenol <=> 2-Polyprenyl-6-methoxy-1,4-benzoquinone. 2-Polyprenyl-6-methoxyphenol + Oxygen <=> 2-Polyprenyl-6-methoxy-1,4-benzoquinone + H2O (R08773, EC 1.14.13.-). Catalysed by 2-octaprenyl-6-methoxyphenol hydroxylase: ubiH.
- 2-Polyprenyl-6-methoxy-1,4-benzoquinone <=> 2-Polyprenyl-3-methyl-6-methoxy-1,4-benzoquinone. 2-Polyprenyl-6-methoxy-1,4-benzoquinone + S-Adenosyl-L-methionine <=> 2-Polyprenyl-3-methyl-6-methoxy-1,4-benzoquinone + S-Adenosyl-L-homocysteine (R08774). Catalysed by demethylmenaquinone methyltransferase / 2-methoxy-6-polyprenyl-1,4-benzoquinol methylase: ubiE.
- 2-Polyprenyl-3-methyl-6-methoxy-1,4-benzoquinone <=> 2-Polyprenyl-3-methyl-5-hydroxy-6-methoxy-1,4-benzoquinone. 2-Polyprenyl-3-methyl-6-methoxy-1,4-benzoquinone + Reduced acceptor + Oxygen <=> 2-Polyprenyl-3-methyl-5-hydroxy-6-methoxy-1,4-benzoquinone + Acceptor + H2O (R08775, EC 1.14.13.-). Catalysed by 3-demethoxyubiquinol 3-hydroxylase: yleB.
- Links Ubiquinol and Ubiquinone. 2 Ubiquinol + Oxygen + 4 H+ <=> 2 Ubiquinone + 2 H2O + 4 H+ (R11325, EC 7.1.1.7). Catalysed by cytochrome bd ubiquinol oxidase subunit I: cydA (UTI89_C0727), appC (UTI89_C1046); cytochrome bd ubiquinol oxidase subunit II: cydB (UTI89_C0729), appB (UTI89_C1047).
- Links Ubiquinol and Ubiquinone. 2 Ubiquinol + Oxygen + 8 H+ <=> 2 Ubiquinone + 2 H2O + 8 H+ (R11335, EC 7.1.1.3). Catalysed by cytochrome o ubiquinol oxidase subunit II: cyoA (UTI89_C0456); cytochrome o ubiquinol oxidase subunit I: cyoB (UTI89_C0455).
- meso-2,6-Diaminoheptanedioate <=> UDP-N-acetylmuramoyl-L-alanyl-gamma-D-glutamyl-meso-2,6-diaminopimelate. ATP + UDP-N-acetylmuramoyl-L-alanyl-D-glutamate + meso-2,6-Diaminoheptanedioate <=> ADP + Orthophosphate + UDP-N-acetylmuramoyl-L-alanyl-gamma-D-glutamyl-meso-2,6-diaminopimelate (R02788, EC 6.3.2.13). Catalysed by UDP-N-acetylmuramoyl-L-alanyl-D-glutamate--2,6-diaminopimelate ligase: murE (UTI89_C0094).
- UDP-N-acetylmuramoyl-L-alanyl-gamma-D-glutamyl-meso-2,6-diaminopimelate <=> UDP-N-acetylmuramoyl-L-alanyl-D-glutamyl-6-carboxy-L-lysyl-D-alanyl-D-alanine. ATP + UDP-N-acetylmuramoyl-L-alanyl-gamma-D-glutamyl-meso-2,6-diaminopimelate + D-Alanyl-D-alanine <=> ADP + Orthophosphate + UDP-N-acetylmuramoyl-L-alanyl-D-glutamyl-6-carboxy-L-lysyl-D-alanyl-D-alanine (R04617, EC 6.3.2.10). Catalysed by UDP-N-acetylmuramoyl-tripeptide--D-alanyl-D-alanine ligase: murF (UTI89_C0095).
- UDP-N-acetylmuramoyl-L-alanyl-D-glutamyl-6-carboxy-L-lysyl-D-alanyl-D-alanine <=> Undecaprenyl-diphospho-N-acetylmuramoyl-L-alanyl-D-glutamyl-meso-2,6-diaminopimeloyl-D-alanyl-D-alanine. UDP-N-acetylmuramoyl-L-alanyl-D-glutamyl-6-carboxy-L-lysyl-D-alanyl-D-alanine + di-trans,poly-cis-Undecaprenyl phosphate <=> UMP + Undecaprenyl-diphospho-N-acetylmuramoyl-L-alanyl-D-glutamyl-meso-2,6-diaminopimeloyl-D-alanyl-D-alanine (R05630, EC 2.7.8.13). Catalysed by phospho-N-acetylmuramoyl-pentapeptide-transferase: mraY (UTI89_C0096).
- Undecaprenyl-diphospho-N-acetylmuramoyl-L-alanyl-D-glutamyl-meso-2,6-diaminopimeloyl-D-alanyl-D-alanine <=> Undecaprenyl-diphospho-N-acetylmuramoyl-(N-acetylglucosamine)-L-alanyl-D-glutamyl-meso-2,6-diaminopimeloyl-D-alanyl-D-alanine. Undecaprenyl-diphospho-N-acetylmuramoyl-L-alanyl-D-glutamyl-meso-2,6-diaminopimeloyl-D-alanyl-D-alanine + UDP-N-acetyl-alpha-D-glucosamine <=> Undecaprenyl-diphospho-N-acetylmuramoyl-(N-acetylglucosamine)-L-alanyl-D-glutamyl-meso-2,6-diaminopimeloyl-D-alanyl-D-alanine + UDP (R05032, EC 2.4.1.227). Catalysed by UDP-N-acetylglucosamine--N-acetylmuramyl-(pentapeptide) pyrophosphoryl-undecaprenol N-acetylglucosamine transferase: murG (UTI89_C0099).
- UDP-glucose <=> D-Glucose 1-phosphate. UDP-glucose + H2O <=> UMP + D-Glucose 1-phosphate (R00287, EC 3.6.1.9). Catalysed by nucleoside triphosphate diphosphatase: mazG.
- Sucrose <=> D-Glucose + D-Fructose. Sucrose + H2O <=> D-Fructose + D-Glucose (R00801, EC 3.2.1.20). Catalysed by alpha-glucosidase: malZ (UTI89_C0425).
- alpha,alpha-Trehalose <=> D-Glucose. alpha,alpha-Trehalose + H2O <=> 2 D-Glucose (R00010, EC 3.2.1.28). Catalysed by alpha,alpha-trehalase: treA (UTI89_C1389), treF (UTI89_C4051).
- UDP-glucose <=> alpha,alpha'-Trehalose 6-phosphate. UDP-glucose + alpha-D-Glucose 6-phosphate <=> UDP + alpha,alpha'-Trehalose 6-phosphate (R02737, EC 2.4.1.15). Catalysed by trehalose 6-phosphate synthase: otsA (UTI89_C2097).
- alpha,alpha'-Trehalose 6-phosphate <=> D-Glucose. H2O + alpha,alpha'-Trehalose 6-phosphate <=> D-Glucose + D-Glucose 6-phosphate (R00837, EC 3.2.1.93). Catalysed by trehalose-6-phosphate hydrolase: treC (UTI89_C4843).
- alpha,alpha'-Trehalose 6-phosphate <=> alpha,alpha-Trehalose. alpha,alpha'-Trehalose 6-phosphate + H2O <=> alpha,alpha-Trehalose + Orthophosphate (R02778, EC 3.1.3.12). Catalysed by trehalose 6-phosphate phosphatase: otsB (UTI89_C2098).
- UDP-glucose <=> Cellulose. UDP-glucose + Cellulose <=> UDP + Cellulose (R02889, EC 2.4.1.12). Catalysed by cellulose synthase (UDP-forming): yhjO (UTI89_C4065).
- Cellobiose <=> D-Glucose. Cellobiose + H2O <=> 2 D-Glucose (R00306, EC 3.2.1.21). Catalysed by beta-glucosidase: bglX.
- Cellodextrin <=> Cellobiose. Cellodextrin + (n-2) H2O <=> (n-2) D-Glucose + Cellobiose (R02887, EC 3.2.1.21). Catalysed by beta-glucosidase: bglX.
- beta-D-Glucoside <=> D-Glucose. beta-D-Glucoside + H2O <=> D-Glucose + ROH (R03527, EC 3.2.1.21). Catalysed by beta-glucosidase: bglX.
- D-Glucarate <=> 5-Dehydro-4-deoxy-D-glucarate. D-Glucarate <=> 5-Dehydro-4-deoxy-D-glucarate + H2O (R02752, EC 4.2.1.40). Catalysed by glucarate dehydratase: gudD (UTI89_C3157).
- 5-Dehydro-4-deoxy-D-glucarate <=> 2-Hydroxy-3-oxopropanoate. 5-Dehydro-4-deoxy-D-glucarate <=> Pyruvate + 2-Hydroxy-3-oxopropanoate (R02754, EC 4.1.2.20). Catalysed by 2-dehydro-3-deoxyglucarate aldolase: yhaF.
- D-Glucarate <=> 2-Dehydro-3-deoxy-D-glucarate. D-Glucarate <=> 2-Dehydro-3-deoxy-D-glucarate + H2O (R08056, EC 4.2.1.40). Catalysed by glucarate dehydratase: gudD.
- L-Gulonate <=> D-Fructuronate. L-Gulonate + NAD+ <=> D-Fructuronate + NADH + H+ (R10848, EC 1.1.1.380). Catalysed by L-gulonate 5-dehydrogenase: rspB (UTI89_C1767).
- 3-Dehydro-L-gulonate <=> (4R,5S)-4,5,6-Trihydroxy-2,3-dioxohexanoate. 3-Dehydro-L-gulonate + NAD+ <=> (4R,5S)-4,5,6-Trihydroxy-2,3-dioxohexanoate + NADH + H+ (R02637, EC 1.1.1.130). Catalysed by 3-dehydro-L-gulonate 2-dehydrogenase: yiaK (UTI89_C4117).
- 3-Dehydro-L-gulonate <=> (4R,5S)-4,5,6-Trihydroxy-2,3-dioxohexanoate. 3-Dehydro-L-gulonate + NADP+ <=> (4R,5S)-4,5,6-Trihydroxy-2,3-dioxohexanoate + NADPH + H+ (R02639, EC 1.1.1.130). Catalysed by 3-dehydro-L-gulonate 2-dehydrogenase: yiaK.
- 3-Dehydro-L-gulonate <=> 3-Dehydro-L-gulonate 6-phosphate. 3-Dehydro-L-gulonate + ATP <=> 3-Dehydro-L-gulonate 6-phosphate + ADP (R07127, EC 2.7.1.53). Catalysed by L-xylulokinase: lyxK (UTI89_C4124).
- L-Xylulose <=> L-Xylulose 5-phosphate. ATP + L-Xylulose <=> ADP + L-Xylulose 5-phosphate (R01901, EC 2.7.1.53). Catalysed by L-xylulokinase: lyxK.
- L-Xylulose <=> L-Xylulose 1-phosphate. ATP + L-Xylulose <=> ADP + L-Xylulose 1-phosphate (R01902, EC 2.7.1.5). Catalysed by rhamnulokinase: rhaB (UTI89_C4487).
- L-Xylulose 1-phosphate <=> Glycolaldehyde. L-Xylulose 1-phosphate <=> Glycerone phosphate + Glycolaldehyde (R01785, EC 4.1.2.19). Catalysed by rhamnulose-1-phosphate aldolase: rhaD (UTI89_C4485).
- L-Arabinose <=> L-Ribulose (R01761, EC 5.3.1.4). Catalysed by L-arabinose isomerase: araA (UTI89_C0067).
- O-Succinyl-L-homoserine <=> 2-Oxobutanoate. O-Succinyl-L-homoserine + H2O <=> 2-Oxobutanoate + Succinate + Ammonia (R00999, EC 2.5.1.48). Catalysed by cystathionine gamma-synthase: metB.
- O-Succinyl-L-homoserine <=> L-Homocysteine. O-Succinyl-L-homoserine + Hydrogen sulfide <=> L-Homocysteine + Succinate (R01288, EC 2.5.1.48). Catalysed by cystathionine gamma-synthase: metB.
- 3-Hydroxyanthranilate <=> Cinnavalininate. 2 3-Hydroxyanthranilate + 4 Oxygen <=> Cinnavalininate + 2 Superoxide + 2 Hydrogen peroxide + 2 H+ (R02670, EC 1.11.1.21, 1.11.1.6). Catalysed by catalase: katE (UTI89_C1925); catalase-peroxidase: katG.
- Nicotinate D-ribonucleotide <=> Nicotinate. Nicotinate D-ribonucleotide + Diphosphate + ADP + Orthophosphate <=> Nicotinate + 5-Phospho-alpha-D-ribose 1-diphosphate + ATP + H2O + H+ (R01724, EC 6.3.4.21). Catalysed by nicotinate phosphoribosyltransferase: pncB (UTI89_C1003).
- Nicotinate <=> Nicotinamide. Nicotinamide + H2O <=> Nicotinate + Ammonia (R01268, EC 3.5.1.19). Catalysed by nicotinamidase/pyrazinamidase: ydjB (UTI89_C1964).
- Nicotinate D-ribonucleotide <=> Deamino-NAD+. Deamino-NAD+ + H2O <=> AMP + Nicotinate D-ribonucleotide (R03004, EC 3.6.1.22, 3.6.1.9). Catalysed by NAD+ diphosphatase: nudC (UTI89_C3823); nucleoside triphosphate diphosphatase: mazG.
- Nicotinate D-ribonucleotide <=> Nicotinate D-ribonucleoside. Nicotinate D-ribonucleotide + H2O <=> Nicotinate D-ribonucleoside + Orthophosphate (R03346, EC 3.1.3.5). Catalysed by 5'-nucleotidase: nagD; 5'/3'-nucleotidase: surE; 5'-nucleotidase / UDP-sugar diphosphatase: ushA.
- Nicotinate D-ribonucleoside <=> Nicotinate. Nicotinate D-ribonucleoside + Orthophosphate <=> Nicotinate + alpha-D-Ribose 1-phosphate + H+ (R02295, EC 2.4.2.1). Catalysed by purine-nucleoside phosphorylase: xapA; purine-nucleoside phosphorylase: deoD.
- NAD+ <=> NADP+. ATP + NAD+ <=> ADP + NADP+ (R00104, EC 2.7.1.23). Catalysed by NAD+ kinase: yfjB (UTI89_C2949).
- NAD+ <=> NADP+. NADPH + NAD+ <=> NADP+ + NADH (R00112, EC 1.6.1.1). Catalysed by NAD(P) transhydrogenase: sthA (UTI89_C4555).
- NAD+ <=> Nicotinamide. NAD+ + Histone N6-acetyl-L-lysine + H2O <=> Nicotinamide + Histone-L-lysine + O-Acetyl-ADP-ribose + H+ (R10633, EC 2.3.1.286). Catalysed by NAD-dependent protein deacetylase/lipoamidase: cobB (UTI89_C1248).
- NAD+ <=> Nicotinamide. NAD+ + Protein N6-acetyl-L-lysine + H2O <=> Nicotinamide + Protein lysine + O-Acetyl-ADP-ribose + H+ (R10634, EC 2.3.1.286). Catalysed by NAD-dependent protein deacetylase/lipoamidase: cobB.
- NAD+ <=> NADP+. NADPH + NAD+ + H+ <=> NADP+ + NADH + H+ (R13176, EC 7.1.1.1). Catalysed by proton-translocating NAD(P)+ transhydrogenase subunit alpha: pntA (UTI89_C1791); proton-translocating NAD(P)+ transhydrogenase subunit beta: pntB (UTI89_C1790).
- dGDP <=> dGTP. dGTP + Pyruvate <=> dGDP + Phosphoenolpyruvate (R01858, EC 2.7.1.40). Catalysed by pyruvate kinase: pykF, pykA.
- dGDP <=> dGMP. ATP + dGMP <=> ADP + dGDP (R02090, EC 2.7.4.8). Catalysed by guanylate kinase: gmk.
- dCDP <=> dCMP. ATP + dCMP <=> ADP + dCDP (R01665, EC 2.7.4.25). Catalysed by CMP/dCMP kinase: cmk.
- 2-(alpha-D-Mannosyl)-3-phosphoglycerate <=> 2-O-(alpha-D-Mannosyl)-D-glycerate. 2-(alpha-D-Mannosyl)-3-phosphoglycerate + H2O <=> 2-O-(alpha-D-Mannosyl)-D-glycerate + Orthophosphate (R05790, EC 3.1.3.70). Catalysed by mannosyl-3-phosphoglycerate phosphatase: UTI89_C2156.
- L-Galactonate <=> D-Tagaturonate. L-Galactonate + NAD+ <=> D-Tagaturonate + NADH + H+ (R12146, EC 1.1.1.414). Catalysed by L-galactonate 5-dehydrogenase: UTI89_C5064.
- L-Alanine <=> D-Alanine (R00401, EC 5.1.1.1). Catalysed by alanine racemase: dadX (UTI89_C1376), alr (UTI89_C4626).
- Formate <=> CO2. Formate + NAD+ <=> H+ + CO2 + NADH (R00519, EC 1.17.1.9). Catalysed by formate dehydrogenase iron-sulfur subunit: fdoH (UTI89_C4480); formate dehydrogenase subunit gamma: fdoI (UTI89_C4479).
- Formyl-CoA <=> Oxalyl-CoA. Oxalyl-CoA <=> Formyl-CoA + CO2 (R01908, EC 4.1.1.8). Catalysed by oxalyl-CoA decarboxylase: UTI89_C2705.
- Formyl-CoA + Oxalate <=> Oxalyl-CoA + Formate. Formyl-CoA + Oxalate <=> Formate + Oxalyl-CoA (R07290, EC 2.8.3.16). Catalysed by formyl-CoA transferase: yfdW (UTI89_C2706).
- L-Citrulline <=> L-Arginine. L-Arginine + H2O <=> L-Citrulline + Ammonia (R00552, EC 3.5.3.6). Catalysed by arginine deiminase: UTI89_C4857.
- L-Arginine <=> D-Arginine (R00567, EC 5.1.1.10). Catalysed by amino-acid racemase: ygeA.

This pathway is Metabolic pathways - Escherichia coli O18:K1:H7 UTI89 (UPEC).
KEGG pathway eci01100
